AGORA2 Salmonella enterica subsp enterica serovar Mississippi str 2010K 1406: Starch and sucrose metabolism
Organism: Salmonella enterica subsp enterica serovar Mississippi str 2010K 1406
23 reactions and 25 genes.

1. Amylomaltase (maltotriose) (AMALT1), EC 2.4.1.25
   Maltose + maltotriose => D-glucose + Maltotetraose  (cytosol)
   Genes: B389_RS0106490

2. beta-glucosidase (methyl-alpha-D-glucoside) (MADGBG), EC 3.2.1.21
   H2O + alpha-Methyl-D-glucoside <=> D-glucose + methanol  (cytosol)
   Genes: B389_RS0113860 or WP_000871560.1

3. beta-glucosidase (MBDGBG), EC 3.2.1.21
   H2O + beta-Methylglucoside <=> D-glucose + methanol  (cytosol)
   Genes: B389_RS0113860 or WP_000871560.1

4. Sucrose:sucrose 1F-beta-D-fructosyltransferase (S1FBFRCTSLT)
   2 Sucrose <=> 1F-beta-D-Fructosylsucrose + D-glucose  (cytosol)
   Genes: B389_RS0122170 or WP_000191416.1

5. Amylomaltase (maltotetraose) (AMALT2), EC 2.4.1.25
   Maltose + Maltotetraose => D-glucose + maltopentaose  (cytosol)
   Genes: B389_RS0106490

6. Amylomaltase (maltopentaose) (AMALT3), EC 2.4.1.25
   Maltose + maltopentaose => D-glucose + Maltohexaose  (cytosol)
   Genes: B389_RS0106490

7. Amylomaltase (maltohexaose) (AMALT4), EC 2.4.1.25
   Maltose + Maltohexaose => D-glucose + maltoheptaose  (cytosol)
   Genes: B389_RS0106490

8. Maltodextrin phosphorylase (maltoheptaose) (MLTP3), EC 2.4.1.1
   maltoheptaose + phosphate <=> D-Glucose 1-phosphate + Maltohexaose  (cytosol)
   Genes: B389_RS0106495 or WP_000082250.1

9. 3 phospho D glyceroyl phosphate alpha D glucose 1 phosphate 6 phosphotransferase (G16BPS)
   3-Phospho-D-glyceroyl phosphate + D-Glucose 1-phosphate <=> 3-Phospho-D-glycerate + Alpha-D-Glucose 1,6-bisphosphate  (cytosol)
   Genes: B389_RS0120795

10. Maltodextrin phosphorylase (maltopentaose) (MLTP1), EC 2.4.1.1
   maltopentaose + phosphate <=> D-Glucose 1-phosphate + Maltotetraose  (cytosol)
   Genes: B389_RS0106495 or WP_000082250.1

11. Maltodextrin phosphorylase (maltohexaose) (MLTP2), EC 2.4.1.1
   Maltohexaose + phosphate <=> D-Glucose 1-phosphate + maltopentaose  (cytosol)
   Genes: WP_000082250.1 or B389_RS0106495

12. 1,4-beta-D-Glucan glucohydrolase (BGLA), EC 3.2.1.21
   cellobiose + H2O => 2 D-glucose  (cytosol)
   Genes: WP_000871560.1 or B389_RS0113860

13. beta-glucoside kinase, cellobiose kinase (CELLBK)
   ATP + cellobiose => 6-Phospho-beta-D-glucosyl-(1,4)-D-glucose + ADP + H+  (cytosol)
   Genes: WP_001257330.1 or B389_RS0101675

14. glycogen synthase (ADPGlc) (GLCS1), EC 2.4.1.21
   ADP alpha-D-glucoside(2-) => ADP + Glycogen + H+  (cytosol)
   Genes: B389_RS0106535

15. glycogen phosphorylase (GLCP)
   Glycogen + phosphate => D-Glucose 1-phosphate  (cytosol)
   Genes: (B389_RS0106495 or WP_000082250.1) or (WP_000993424.1 or B389_RS0106530)

16. Alpha-Glucosidase (MALT), EC 3.2.1.20
   H2O + Maltose => 2 D-glucose  (cytosol)
   Genes: WP_001087021.1 or B389_RS0111510

17. maltose-6-phosphate hydrolase (MALT6PH), EC 3.2.1.122
   H2O + Maltose 6-phosphate => D-Glucose 6-phosphate + D-glucose  (cytosol)

18. alpha,alpha-trehalose-phosphate synthase (UDP-forming) (TRE6PS), EC 2.4.1.15
   D-Glucose 6-phosphate + UDPglucose => H+ + alpha,alpha-Trehalose 6-phosphate + UDP  (cytosol)
   Genes: B389_RS0104415

19. trehalose-6-phosphate hydrolase (TRE6PH), EC 3.2.1.93
   H2O + alpha,alpha-Trehalose 6-phosphate => D-Glucose 6-phosphate + D-glucose  (cytosol)
   Genes: B389_RS0100235

20. trehalose-phosphatase (TRE6PP), EC 3.1.3.12
   H2O + alpha,alpha-Trehalose 6-phosphate => phosphate + Trehalose  (cytosol)
   Genes: B389_RS0104420

21. Alpha, Alpha-Trehalase (TREH), EC 3.2.1.28
   H2O + Trehalose => 2 D-glucose  (cytosol)
   Genes: (WP_000612829.1 or WP_000934257.1 or B389_RS0109570) or B389_RS0106880

22. maltose O-acetyltransferase (MALTATr), EC 2.3.1.79
   Acetyl-CoA + Maltose <=> Acetyl-maltose + CoA  (cytosol)
   Genes: WP_001278792.1 or B389_RS0111155

23. UDPglucose Pyrophosphohydrolase (UDPGP), EC 3.6.1.45, 3.6.1.8, 3.6.1.9
   H2O + UDPglucose => D-Glucose 1-phosphate + 2 H+ + UMP  (cytosol)
   Genes: B389_RS0116700